Purine synthesis in Acinetobacter baumannii IS 116
Subsystem of AGORA2 Acinetobacter baumannii IS 116, a genome-scale metabolic model of Acinetobacter baumannii IS 116, version 2.01. It holds 12 reactions and 11 genes.

1. adenylsuccinate lyase (ADSL1r), EC 4.3.2.2
   N6-(1,2-Dicarboxyethyl)-AMP <-> AMP + Fumarate  (cytosol)
   Genes: ACINIS116_RS15555
   Rhea 16856; KEGG R01083; MetaNetX MNXR95493

2. adenylosuccinate lyase (ADSL2r), EC 4.3.2.2
   (S)-2-[5-Amino-1-(5-phospho-D-ribosyl)imidazole-4-carboxamido]succinate <-> 5-Amino-1-(5-Phospho-D-ribosyl)imidazole-4-carboxamide + Fumarate  (cytosol)
   Genes: ACINIS116_RS15555
   MetaNetX MNXR95494

3. Phosphoribosylaminoimidazolecarboxamide Formyltransferase (AICART), EC 2.1.2.3
   10-Formyltetrahydrofolate + 5-Amino-1-(5-Phospho-D-ribosyl)imidazole-4-carboxamide <-> 5-Formamido-1-(5-phospho-D-ribosyl)imidazole-4-carboxamide + 5,6,7,8-Tetrahydrofolate  (cytosol)
   Genes: 903912.3.1928_12.peg
   Rhea 22195; KEGG R04560; MetaNetX MNXR95639

4. IMP Cyclohydrolase (IMPC), EC 2.1.2.3, 3.5.4.10
   H2O + IMP <-> 5-Formamido-1-(5-phospho-D-ribosyl)imidazole-4-carboxamide  (cytosol)
   Genes: 903912.3.1928_12.peg
   Rhea 18448; KEGG R01127; MetaNetX MNXR100783

5. Glutamine Phosphoribosyldiphosphate Amidotransferase (GLUPRT), EC 2.4.2.14
   L-glutamine + H2O + 5-Phospho-alpha-D-ribose 1-diphosphate -> L-glutamate + Diphosphate + 5-Phospho-beta-D-ribosylamine  (cytosol)
   Genes: 903912.3.1993.peg
   Rhea 14908; KEGG R01072; MetaNetX MNXR100287

6. phosphoribosylglycinamide synthetase (PRAGS), EC 6.3.4.13
   ATP + Glycine + 5-Phospho-beta-D-ribosylamine -> ADP + N1-(5-Phospho-D-ribosyl)glycinamide + H+ + phosphate  (cytosol)
   Genes: 903912.3.1929.peg
   MetaNetX MNXR69784

7. phosphoribosylglycinamide formyltransferase, irreversible (GARFTi), EC 2.1.2.2
   10-Formyltetrahydrofolate + N1-(5-Phospho-D-ribosyl)glycinamide -> N2-Formyl-N1-(5-phospho-D-ribosyl)glycinamide + H+ + 5,6,7,8-Tetrahydrofolate  (cytosol)
   Genes: 903912.3.1590_4.peg or 903912.3.224_3.peg
   MetaNetX MNXR2551

8. Phosphoribosylformylglycinamidine Synthase (PRFGS), EC 6.3.5.3
   ATP + N2-Formyl-N1-(5-phospho-D-ribosyl)glycinamide + L-glutamine + H2O -> ADP + 2-(Formamido)-N1-(5-phospho-D-ribosyl)acetamidine + L-glutamate + H+ + phosphate  (cytosol)
   Genes: 903912.3.202_5_6.peg or 903912.3.202_5_6.peg
   MetaNetX MNXR103165

9. phosphoribosylaminoimidazole synthase (PRAIS), EC 6.3.3.1
   ATP + 2-(Formamido)-N1-(5-phospho-D-ribosyl)acetamidine -> ADP + 5-amino-1-(5-phospho-D-ribosyl)imidazole + 2 H+ + phosphate  (cytosol)
   Genes: 903912.3.223_8.peg
   MetaNetX MNXR103157

10. Phosphoribosylaminoimidazole carboxylase (AIRC4), EC 4.1.1.21
   5-amino-1-(5-phospho-D-ribosyl)imidazole + ATP + Bicarbonate -> 5-amino-1-(5-phospho-D-ribosyl)imidazole-4-carboxylate + ADP + H+ + phosphate  (cytosol)
   Genes: 903912.3.1221_9.peg
   MetaNetX MNXR79878

11. phosphoribosylaminoimidazolesuccinocarboxamide synthase (PRASCSi), EC 6.3.2.6
   5-amino-1-(5-phospho-D-ribosyl)imidazole-4-carboxylate + L-aspartate + ATP -> (S)-2-[5-Amino-1-(5-phospho-D-ribosyl)imidazole-4-carboxamido]succinate + ADP + H+ + phosphate  (cytosol)
   Genes: 903912.3.863_10.peg
   MetaNetX MNXR103158

12. GAR transformylase-T (GART), EC 2.1.2.-
   ATP + Formate + N1-(5-Phospho-D-ribosyl)glycinamide -> ADP + N2-Formyl-N1-(5-phospho-D-ribosyl)glycinamide + H+ + phosphate  (cytosol)
   Genes: ACINIS116_RS12460
   MetaNetX MNXR2552

Genes: ACINIS116_RS15555, 903912.3.1928_12.peg, 903912.3.1221_9.peg, 903912.3.1590_4.peg, 903912.3.224_3.peg, ACINIS116_RS12460, 903912.3.1993.peg, 903912.3.1929.peg, 903912.3.223_8.peg, 903912.3.863_10.peg, 903912.3.202_5_6.peg